A KEGG organism pathway
Organism: Salmonella bongori serovar 48:z41:-- (Prokaryotes > Bacteria > Enterobacteria > Salmonella)
The steps and any description are KEGG's general ones. This genome's genes are matched to them by orthology.

Reaction sequence 1:
1. Acetyl-[acyl-carrier protein] + Malonyl-[acyl-carrier protein] => Acetoacetyl-[acp]. Acetyl-[acyl-carrier protein] + Malonyl-[acyl-carrier protein] <=> Acetoacetyl-[acp] + CO2 + Acyl-carrier protein (R04355, EC 2.3.1.179, 2.3.1.41). Catalysed by 3-oxoacyl-[acyl-carrier-protein] synthase I: N643_10555; 3-oxoacyl-[acyl-carrier-protein] synthase II: N643_04920.
2. Acetoacetyl-[acp] => (3R)-3-Hydroxybutanoyl-[acyl-carrier protein]. (3R)-3-Hydroxybutanoyl-[acyl-carrier protein] + NADP+ <=> Acetoacetyl-[acp] + NADPH + H+ (R04533, EC 1.1.1.100). Catalysed by 3-oxoacyl-[acyl-carrier protein] reductase: fabG (N643_04910).
3. (3R)-3-Hydroxybutanoyl-[acyl-carrier protein] => But-2-enoyl-[acyl-carrier protein]. (3R)-3-Hydroxybutanoyl-[acyl-carrier protein] <=> But-2-enoyl-[acyl-carrier protein] + H2O (R04428, EC 4.2.1.59). Catalysed by 3-hydroxyacyl-[acyl-carrier protein] dehydratase / trans-2-decenoyl-[acyl-carrier protein] isomerase: N643_04325; 3-hydroxyacyl-[acyl-carrier-protein] dehydratase: N643_01060.
4. But-2-enoyl-[acyl-carrier protein] => Butyryl-[acp]. Butyryl-[acp] + NAD+ <=> But-2-enoyl-[acyl-carrier protein] + NADH + H+ (R04429, EC 1.3.1.9). Catalysed by enoyl-[acyl-carrier protein] reductase I: N643_07510. Alternatively: Butyryl-[acp] + NADP+ <=> But-2-enoyl-[acyl-carrier protein] + NADPH + H+ (R04430, EC 1.3.1.10). Catalysed by enoyl-[acyl-carrier protein] reductase I: N643_07510.
5. Butyryl-[acp] + Malonyl-[acyl-carrier protein] => 3-Oxohexanoyl-[acp]. Butyryl-[acp] + Malonyl-[acyl-carrier protein] <=> 3-Oxohexanoyl-[acp] + CO2 + Acyl-carrier protein (R04952, EC 2.3.1.179, 2.3.1.41). Catalysed by 3-oxoacyl-[acyl-carrier-protein] synthase I: N643_10555; 3-oxoacyl-[acyl-carrier-protein] synthase II: N643_04920.
6. 3-Oxohexanoyl-[acp] => (3R)-3-Hydroxyhexanoyl-[acyl-carrier protein]. (3R)-3-Hydroxyhexanoyl-[acyl-carrier protein] + NADP+ <=> 3-Oxohexanoyl-[acp] + NADPH + H+ (R04953, EC 1.1.1.100). Catalysed by 3-oxoacyl-[acyl-carrier protein] reductase: fabG.
7. (3R)-3-Hydroxyhexanoyl-[acyl-carrier protein] => trans-Hex-2-enoyl-[acp]. (3R)-3-Hydroxyhexanoyl-[acyl-carrier protein] <=> trans-Hex-2-enoyl-[acp] + H2O (R04954, EC 4.2.1.59). Catalysed by 3-hydroxyacyl-[acyl-carrier protein] dehydratase / trans-2-decenoyl-[acyl-carrier protein] isomerase: N643_04325; 3-hydroxyacyl-[acyl-carrier-protein] dehydratase: N643_01060.
8. trans-Hex-2-enoyl-[acp] => Hexanoyl-[acp]. Hexanoyl-[acp] + NAD+ <=> trans-Hex-2-enoyl-[acp] + NADH + H+ (R04955, EC 1.3.1.9). Catalysed by enoyl-[acyl-carrier protein] reductase I: N643_07510. Alternatively: Hexanoyl-[acp] + NADP+ <=> trans-Hex-2-enoyl-[acp] + NADPH + H+ (R04956, EC 1.3.1.10). Catalysed by enoyl-[acyl-carrier protein] reductase I: N643_07510.
9. Hexanoyl-[acp] + Malonyl-[acyl-carrier protein] => 3-Oxooctanoyl-[acp]. Hexanoyl-[acp] + Malonyl-[acyl-carrier protein] <=> 3-Oxooctanoyl-[acp] + CO2 + Acyl-carrier protein (R04957, EC 2.3.1.179, 2.3.1.41). Catalysed by 3-oxoacyl-[acyl-carrier-protein] synthase I: N643_10555; 3-oxoacyl-[acyl-carrier-protein] synthase II: N643_04920.
10. 3-Oxooctanoyl-[acp] => (3R)-3-Hydroxyoctanoyl-[acyl-carrier protein]. (3R)-3-Hydroxyoctanoyl-[acyl-carrier protein] + NADP+ <=> 3-Oxooctanoyl-[acp] + NADPH + H+ (R04536, EC 1.1.1.100). Catalysed by 3-oxoacyl-[acyl-carrier protein] reductase: fabG.
11. (3R)-3-Hydroxyoctanoyl-[acyl-carrier protein] => trans-Oct-2-enoyl-[acp]. (3R)-3-Hydroxyoctanoyl-[acyl-carrier protein] <=> trans-Oct-2-enoyl-[acp] + H2O (R04537, EC 4.2.1.59). Catalysed by 3-hydroxyacyl-[acyl-carrier protein] dehydratase / trans-2-decenoyl-[acyl-carrier protein] isomerase: N643_04325; 3-hydroxyacyl-[acyl-carrier-protein] dehydratase: N643_01060.
12. trans-Oct-2-enoyl-[acp] => Octanoyl-[acp]. Octanoyl-[acp] + NAD+ <=> trans-Oct-2-enoyl-[acp] + NADH + H+ (R04958, EC 1.3.1.9). Catalysed by enoyl-[acyl-carrier protein] reductase I: N643_07510. Alternatively: Octanoyl-[acp] + NADP+ <=> trans-Oct-2-enoyl-[acp] + NADPH + H+ (R04959, EC 1.3.1.10). Catalysed by enoyl-[acyl-carrier protein] reductase I: N643_07510.
13. Octanoyl-[acp] + Malonyl-[acyl-carrier protein] => 3-Oxodecanoyl-[acp]. Octanoyl-[acp] + Malonyl-[acyl-carrier protein] <=> 3-Oxodecanoyl-[acp] + CO2 + Acyl-carrier protein (R04960, EC 2.3.1.179, 2.3.1.41). Catalysed by 3-oxoacyl-[acyl-carrier-protein] synthase I: N643_10555; 3-oxoacyl-[acyl-carrier-protein] synthase II: N643_04920.
14. 3-Oxodecanoyl-[acp] => (3R)-3-Hydroxydecanoyl-[acyl-carrier protein]. (3R)-3-Hydroxydecanoyl-[acyl-carrier protein] + NADP+ <=> 3-Oxodecanoyl-[acp] + NADPH (R04534, EC 1.1.1.100). Catalysed by 3-oxoacyl-[acyl-carrier protein] reductase: fabG.
15. (3R)-3-Hydroxydecanoyl-[acyl-carrier protein] => trans-Dec-2-enoyl-[acp]. (3R)-3-Hydroxydecanoyl-[acyl-carrier protein] <=> trans-Dec-2-enoyl-[acp] + H2O (R04535, EC 4.2.1.59). Catalysed by 3-hydroxyacyl-[acyl-carrier protein] dehydratase / trans-2-decenoyl-[acyl-carrier protein] isomerase: N643_04325; 3-hydroxyacyl-[acyl-carrier-protein] dehydratase: N643_01060.
16. trans-Dec-2-enoyl-[acp] => Decanoyl-[acp]. Decanoyl-[acp] + NAD+ <=> trans-Dec-2-enoyl-[acp] + NADH + H+ (R04961, EC 1.3.1.9). Catalysed by enoyl-[acyl-carrier protein] reductase I: N643_07510. Alternatively: Decanoyl-[acp] + NADP+ <=> trans-Dec-2-enoyl-[acp] + NADPH + H+ (R04962, EC 1.3.1.10). Catalysed by enoyl-[acyl-carrier protein] reductase I: N643_07510.
17. Decanoyl-[acp] + Malonyl-[acyl-carrier protein] => 3-Oxododecanoyl-[acp]. Decanoyl-[acp] + Malonyl-[acyl-carrier protein] <=> 3-Oxododecanoyl-[acp] + CO2 + Acyl-carrier protein (R04963, EC 2.3.1.179, 2.3.1.41). Catalysed by 3-oxoacyl-[acyl-carrier-protein] synthase I: N643_10555; 3-oxoacyl-[acyl-carrier-protein] synthase II: N643_04920.
18. 3-Oxododecanoyl-[acp] => (3R)-3-Hydroxydodecanoyl-[acyl-carrier protein]. (3R)-3-Hydroxydodecanoyl-[acyl-carrier protein] + NADP+ <=> 3-Oxododecanoyl-[acp] + NADPH + H+ (R04964, EC 1.1.1.100). Catalysed by 3-oxoacyl-[acyl-carrier protein] reductase: fabG.
19. (3R)-3-Hydroxydodecanoyl-[acyl-carrier protein] => trans-Dodec-2-enoyl-[acp]. (3R)-3-Hydroxydodecanoyl-[acyl-carrier protein] <=> trans-Dodec-2-enoyl-[acp] + H2O (R04965, EC 4.2.1.59). Catalysed by 3-hydroxyacyl-[acyl-carrier protein] dehydratase / trans-2-decenoyl-[acyl-carrier protein] isomerase: N643_04325; 3-hydroxyacyl-[acyl-carrier-protein] dehydratase: N643_01060.
20. trans-Dodec-2-enoyl-[acp] => Dodecanoyl-[acyl-carrier protein]. Dodecanoyl-[acyl-carrier protein] + NAD+ <=> trans-Dodec-2-enoyl-[acp] + NADH + H+ (R04724, EC 1.3.1.9). Catalysed by enoyl-[acyl-carrier protein] reductase I: N643_07510. Alternatively: Dodecanoyl-[acyl-carrier protein] + NADP+ <=> trans-Dodec-2-enoyl-[acp] + NADPH + H+ (R04725, EC 1.3.1.10). Catalysed by enoyl-[acyl-carrier protein] reductase I: N643_07510.
21. Dodecanoyl-[acyl-carrier protein] + Malonyl-[acyl-carrier protein] => 3-Oxotetradecanoyl-[acp]. Dodecanoyl-[acyl-carrier protein] + Malonyl-[acyl-carrier protein] <=> 3-Oxotetradecanoyl-[acp] + CO2 + Acyl-carrier protein (R04726, EC 2.3.1.179, 2.3.1.41). Catalysed by 3-oxoacyl-[acyl-carrier-protein] synthase I: N643_10555; 3-oxoacyl-[acyl-carrier-protein] synthase II: N643_04920.
22. 3-Oxotetradecanoyl-[acp] => (3R)-3-Hydroxytetradecanoyl-[acyl-carrier protein]. (3R)-3-Hydroxytetradecanoyl-[acyl-carrier protein] + NADP+ <=> 3-Oxotetradecanoyl-[acp] + NADPH + H+ (R04566, EC 1.1.1.100). Catalysed by 3-oxoacyl-[acyl-carrier protein] reductase: fabG.
23. (3R)-3-Hydroxytetradecanoyl-[acyl-carrier protein] => trans-Tetradec-2-enoyl-[acp]. (3R)-3-Hydroxytetradecanoyl-[acyl-carrier protein] <=> trans-Tetradec-2-enoyl-[acp] + H2O (R04568, EC 4.2.1.59). Catalysed by 3-hydroxyacyl-[acyl-carrier protein] dehydratase / trans-2-decenoyl-[acyl-carrier protein] isomerase: N643_04325; 3-hydroxyacyl-[acyl-carrier-protein] dehydratase: N643_01060.
24. trans-Tetradec-2-enoyl-[acp] => Tetradecanoyl-[acp]. Tetradecanoyl-[acp] + NAD+ <=> trans-Tetradec-2-enoyl-[acp] + NADH + H+ (R04966, EC 1.3.1.9). Catalysed by enoyl-[acyl-carrier protein] reductase I: N643_07510. Alternatively: Tetradecanoyl-[acp] + NADP+ <=> trans-Tetradec-2-enoyl-[acp] + NADPH + H+ (R04967, EC 1.3.1.10). Catalysed by enoyl-[acyl-carrier protein] reductase I: N643_07510.
25. Tetradecanoyl-[acp] + Malonyl-[acyl-carrier protein] => 3-Oxohexadecanoyl-[acp]. Tetradecanoyl-[acp] + Malonyl-[acyl-carrier protein] <=> 3-Oxohexadecanoyl-[acp] + CO2 + Acyl-carrier protein (R04968, EC 2.3.1.179, 2.3.1.41). Catalysed by 3-oxoacyl-[acyl-carrier-protein] synthase I: N643_10555; 3-oxoacyl-[acyl-carrier-protein] synthase II: N643_04920.
26. 3-Oxohexadecanoyl-[acp] => (3R)-3-Hydroxypalmitoyl-[acyl-carrier protein]. (3R)-3-Hydroxypalmitoyl-[acyl-carrier protein] + NADP+ <=> 3-Oxohexadecanoyl-[acp] + NADPH + H+ (R04543, EC 1.1.1.100). Catalysed by 3-oxoacyl-[acyl-carrier protein] reductase: fabG.
27. (3R)-3-Hydroxypalmitoyl-[acyl-carrier protein] => trans-Hexadec-2-enoyl-[acp]. (3R)-3-Hydroxypalmitoyl-[acyl-carrier protein] <=> trans-Hexadec-2-enoyl-[acp] + H2O (R04544, EC 4.2.1.59). Catalysed by 3-hydroxyacyl-[acyl-carrier protein] dehydratase / trans-2-decenoyl-[acyl-carrier protein] isomerase: N643_04325; 3-hydroxyacyl-[acyl-carrier-protein] dehydratase: N643_01060.
28. trans-Hexadec-2-enoyl-[acp] => Hexadecanoyl-[acp]. Hexadecanoyl-[acp] + NAD+ <=> trans-Hexadec-2-enoyl-[acp] + NADH + H+ (R04969, EC 1.3.1.9). Catalysed by enoyl-[acyl-carrier protein] reductase I: N643_07510. Alternatively: Hexadecanoyl-[acp] + NADP+ <=> trans-Hexadec-2-enoyl-[acp] + NADPH + H+ (R04970, EC 1.3.1.10). Catalysed by enoyl-[acyl-carrier protein] reductase I: N643_07510.

Reaction sequence 2 (genes listed for only part of it):
1. Palmitoyl-CoA => trans-Hexadec-2-enoyl-CoA. Palmitoyl-CoA + FAD <=> trans-Hexadec-2-enoyl-CoA + FADH2 (R01279, EC 1.3.99.-). Catalysed by acyl-CoA dehydrogenase: fadE (N643_01270).
2. trans-Hexadec-2-enoyl-CoA <=> (S)-3-Hydroxyhexadecanoyl-CoA. (S)-3-Hydroxyhexadecanoyl-CoA <=> trans-Hexadec-2-enoyl-CoA + H2O (R04738, EC 4.2.1.17). Catalysed by 3-hydroxyacyl-CoA dehydrogenase / enoyl-CoA hydratase / 3-hydroxybutyryl-CoA epimerase: fadJ (N643_10610); 3-hydroxyacyl-CoA dehydrogenase / enoyl-CoA hydratase / 3-hydroxybutyryl-CoA epimerase / enoyl-CoA isomerase: fadB (N643_17595).
3. (S)-3-Hydroxyhexadecanoyl-CoA <=> 3-Oxopalmitoyl-CoA. (S)-3-Hydroxyhexadecanoyl-CoA + NAD+ <=> 3-Oxopalmitoyl-CoA + NADH + H+ (R04737, EC 1.1.1.35). Catalysed by 3-hydroxyacyl-CoA dehydrogenase / enoyl-CoA hydratase / 3-hydroxybutyryl-CoA epimerase: fadJ; 3-hydroxyacyl-CoA dehydrogenase / enoyl-CoA hydratase / 3-hydroxybutyryl-CoA epimerase / enoyl-CoA isomerase: fadB.
4. 3-Oxopalmitoyl-CoA <=> Tetradecanoyl-CoA + Acetyl-CoA. Tetradecanoyl-CoA + Acetyl-CoA <=> CoA + 3-Oxopalmitoyl-CoA (R03991, EC 2.3.1.16). Catalysed by acetyl-CoA acyltransferase: fadI (N643_10615), fadA (N643_17590).
5. Tetradecanoyl-CoA => trans-Tetradec-2-enoyl-CoA. Tetradecanoyl-CoA + FAD <=> trans-Tetradec-2-enoyl-CoA + FADH2 (R03990, EC 1.3.99.-). Catalysed by acyl-CoA dehydrogenase: fadE.
6. trans-Tetradec-2-enoyl-CoA <=> (S)-3-Hydroxytetradecanoyl-CoA. (S)-3-Hydroxytetradecanoyl-CoA <=> trans-Tetradec-2-enoyl-CoA + H2O (R04740, EC 4.2.1.17). Catalysed by 3-hydroxyacyl-CoA dehydrogenase / enoyl-CoA hydratase / 3-hydroxybutyryl-CoA epimerase: fadJ; 3-hydroxyacyl-CoA dehydrogenase / enoyl-CoA hydratase / 3-hydroxybutyryl-CoA epimerase / enoyl-CoA isomerase: fadB.
7. (S)-3-Hydroxytetradecanoyl-CoA <=> 3-Oxotetradecanoyl-CoA. (S)-3-Hydroxytetradecanoyl-CoA + NAD+ <=> 3-Oxotetradecanoyl-CoA + NADH (R04739, EC 1.1.1.35). Catalysed by 3-hydroxyacyl-CoA dehydrogenase / enoyl-CoA hydratase / 3-hydroxybutyryl-CoA epimerase: fadJ; 3-hydroxyacyl-CoA dehydrogenase / enoyl-CoA hydratase / 3-hydroxybutyryl-CoA epimerase / enoyl-CoA isomerase: fadB.
8. 3-Oxotetradecanoyl-CoA <=> Lauroyl-CoA + Acetyl-CoA. Lauroyl-CoA + Acetyl-CoA <=> CoA + 3-Oxotetradecanoyl-CoA (R03858, EC 2.3.1.16). Catalysed by acetyl-CoA acyltransferase: fadI, fadA.
9. Lauroyl-CoA => 2-trans-Dodecenoyl-CoA. Lauroyl-CoA + FAD <=> 2-trans-Dodecenoyl-CoA + FADH2 (R03857, EC 1.3.99.-). Catalysed by acyl-CoA dehydrogenase: fadE.
10. 2-trans-Dodecenoyl-CoA <=> (S)-3-Hydroxydodecanoyl-CoA. (S)-3-Hydroxydodecanoyl-CoA <=> 2-trans-Dodecenoyl-CoA + H2O (R04170, EC 4.2.1.17). Catalysed by 3-hydroxyacyl-CoA dehydrogenase / enoyl-CoA hydratase / 3-hydroxybutyryl-CoA epimerase: fadJ; 3-hydroxyacyl-CoA dehydrogenase / enoyl-CoA hydratase / 3-hydroxybutyryl-CoA epimerase / enoyl-CoA isomerase: fadB.
11. (S)-3-Hydroxydodecanoyl-CoA <=> 3-Oxododecanoyl-CoA. (S)-3-Hydroxydodecanoyl-CoA + NAD+ <=> 3-Oxododecanoyl-CoA + NADH + H+ (R04741, EC 1.1.1.35). Catalysed by 3-hydroxyacyl-CoA dehydrogenase / enoyl-CoA hydratase / 3-hydroxybutyryl-CoA epimerase: fadJ; 3-hydroxyacyl-CoA dehydrogenase / enoyl-CoA hydratase / 3-hydroxybutyryl-CoA epimerase / enoyl-CoA isomerase: fadB.
12. 3-Oxododecanoyl-CoA <=> Decanoyl-CoA + Acetyl-CoA. Decanoyl-CoA + Acetyl-CoA <=> CoA + 3-Oxododecanoyl-CoA (R04742, EC 2.3.1.16). Catalysed by acetyl-CoA acyltransferase: fadI, fadA.
13. Decanoyl-CoA => trans-Dec-2-enoyl-CoA. Decanoyl-CoA + FAD <=> trans-Dec-2-enoyl-CoA + FADH2 (R04754, EC 1.3.99.-). Catalysed by acyl-CoA dehydrogenase: fadE.
14. trans-Dec-2-enoyl-CoA <=> (S)-Hydroxydecanoyl-CoA. (S)-Hydroxydecanoyl-CoA <=> trans-Dec-2-enoyl-CoA + H2O (R04744, EC 4.2.1.17). Catalysed by 3-hydroxyacyl-CoA dehydrogenase / enoyl-CoA hydratase / 3-hydroxybutyryl-CoA epimerase: fadJ; 3-hydroxyacyl-CoA dehydrogenase / enoyl-CoA hydratase / 3-hydroxybutyryl-CoA epimerase / enoyl-CoA isomerase: fadB.
15. (S)-Hydroxydecanoyl-CoA <=> 3-Oxodecanoyl-CoA. Reaction R04743. No gene is listed for this step.
16. 3-Oxodecanoyl-CoA <=> Octanoyl-CoA + Acetyl-CoA. Octanoyl-CoA + Acetyl-CoA <=> CoA + 3-Oxodecanoyl-CoA (R03778, EC 2.3.1.16). Catalysed by acetyl-CoA acyltransferase: fadI, fadA.
17. Octanoyl-CoA => trans-Oct-2-enoyl-CoA. Octanoyl-CoA + FAD <=> trans-Oct-2-enoyl-CoA + FADH2 (R03777, EC 1.3.99.-). Catalysed by acyl-CoA dehydrogenase: fadE.
18. trans-Oct-2-enoyl-CoA <=> (S)-3-Hydroxyoctanoyl-CoA. (S)-3-Hydroxyoctanoyl-CoA <=> trans-Oct-2-enoyl-CoA + H2O (R04746, EC 4.2.1.17). Catalysed by 3-hydroxyacyl-CoA dehydrogenase / enoyl-CoA hydratase / 3-hydroxybutyryl-CoA epimerase: fadJ; 3-hydroxyacyl-CoA dehydrogenase / enoyl-CoA hydratase / 3-hydroxybutyryl-CoA epimerase / enoyl-CoA isomerase: fadB.
19. (S)-3-Hydroxyoctanoyl-CoA <=> 3-Oxooctanoyl-CoA. (S)-3-Hydroxyoctanoyl-CoA + NAD+ <=> 3-Oxooctanoyl-CoA + NADH + H+ (R04745, EC 1.1.1.35). Catalysed by 3-hydroxyacyl-CoA dehydrogenase / enoyl-CoA hydratase / 3-hydroxybutyryl-CoA epimerase: fadJ; 3-hydroxyacyl-CoA dehydrogenase / enoyl-CoA hydratase / 3-hydroxybutyryl-CoA epimerase / enoyl-CoA isomerase: fadB.
20. 3-Oxooctanoyl-CoA <=> Hexanoyl-CoA + Acetyl-CoA. Hexanoyl-CoA + Acetyl-CoA <=> CoA + 3-Oxooctanoyl-CoA (R04747, EC 2.3.1.16). Catalysed by acetyl-CoA acyltransferase: fadI, fadA.
21. Hexanoyl-CoA => trans-Hex-2-enoyl-CoA. Hexanoyl-CoA + FAD <=> trans-Hex-2-enoyl-CoA + FADH2 (R04751, EC 1.3.99.-). Catalysed by acyl-CoA dehydrogenase: fadE.
22. trans-Hex-2-enoyl-CoA <=> (S)-Hydroxyhexanoyl-CoA. (S)-Hydroxyhexanoyl-CoA <=> trans-Hex-2-enoyl-CoA + H2O (R04749, EC 4.2.1.17). Catalysed by 3-hydroxyacyl-CoA dehydrogenase / enoyl-CoA hydratase / 3-hydroxybutyryl-CoA epimerase: fadJ; 3-hydroxyacyl-CoA dehydrogenase / enoyl-CoA hydratase / 3-hydroxybutyryl-CoA epimerase / enoyl-CoA isomerase: fadB.
23. (S)-Hydroxyhexanoyl-CoA <=> 3-Oxohexanoyl-CoA. (S)-Hydroxyhexanoyl-CoA + NAD+ <=> 3-Oxohexanoyl-CoA + NADH + H+ (R04748, EC 1.1.1.35). Catalysed by 3-hydroxyacyl-CoA dehydrogenase / enoyl-CoA hydratase / 3-hydroxybutyryl-CoA epimerase: fadJ; 3-hydroxyacyl-CoA dehydrogenase / enoyl-CoA hydratase / 3-hydroxybutyryl-CoA epimerase / enoyl-CoA isomerase: fadB.
24. 3-Oxohexanoyl-CoA <=> Butanoyl-CoA + Acetyl-CoA. Acetyl-CoA + Butanoyl-CoA <=> CoA + 3-Oxohexanoyl-CoA (R01177, EC 2.3.1.16, 2.3.1.9). Catalysed by acetyl-CoA C-acetyltransferase: N643_12865; acetyl-CoA acyltransferase: fadI, fadA.
25. Butanoyl-CoA <=> Crotonoyl-CoA. Butanoyl-CoA + FAD <=> FADH2 + Crotonoyl-CoA (R01175, EC 1.3.99.-). Catalysed by acyl-CoA dehydrogenase: fadE.
26. Crotonoyl-CoA <=> (S)-3-Hydroxybutanoyl-CoA. (S)-3-Hydroxybutanoyl-CoA <=> Crotonoyl-CoA + H2O (R03026, EC 4.2.1.17). Catalysed by 3-hydroxyacyl-CoA dehydrogenase / enoyl-CoA hydratase / 3-hydroxybutyryl-CoA epimerase: fadJ; 3-hydroxyacyl-CoA dehydrogenase / enoyl-CoA hydratase / 3-hydroxybutyryl-CoA epimerase / enoyl-CoA isomerase: fadB.
27. (S)-3-Hydroxybutanoyl-CoA <=> Acetoacetyl-CoA. (S)-3-Hydroxybutanoyl-CoA + NAD+ <=> Acetoacetyl-CoA + NADH + H+ (R01975, EC 1.1.1.35). Catalysed by 3-hydroxyacyl-CoA dehydrogenase / enoyl-CoA hydratase / 3-hydroxybutyryl-CoA epimerase: fadJ; 3-hydroxyacyl-CoA dehydrogenase / enoyl-CoA hydratase / 3-hydroxybutyryl-CoA epimerase / enoyl-CoA isomerase: fadB.
28. Acetoacetyl-CoA <=> Acetyl-CoA. 2 Acetyl-CoA <=> CoA + Acetoacetyl-CoA (R00238, EC 2.3.1.16, 2.3.1.9). Catalysed by acetyl-CoA C-acetyltransferase: N643_12865; acetyl-CoA acyltransferase: fadI, fadA.

Reaction sequence 3 (genes listed for only part of it):
1. Acetyl-CoA => Malonyl-CoA. ATP + Acetyl-CoA + HCO3- <=> ADP + Orthophosphate + Malonyl-CoA (R00742, EC 6.4.1.2). Catalysed by acetyl-CoA carboxylase, biotin carboxylase subunit: N643_14805; acetyl-CoA carboxylase carboxyl transferase subunit alpha: N643_01085; acetyl-CoA carboxylase carboxyl transferase subunit beta: N643_10515; acetyl-CoA carboxylase biotin carboxyl carrier protein: N643_14800.
2. Malonyl-CoA => Malonyl-[acyl-carrier protein]. Malonyl-CoA + Acyl-carrier protein <=> CoA + Malonyl-[acyl-carrier protein] (R01626, EC 2.3.1.39). Catalysed by [acyl-carrier-protein] S-malonyltransferase: N643_04905.
3. From the substrate of step 1: Acetyl-CoA => Acetyl-[acyl-carrier protein]. Reaction R01624. No gene is listed for this step.
4. Acetyl-[acyl-carrier protein] + Malonyl-[acyl-carrier protein] => Acetoacetyl-[acp]. Reaction R04355 (N643_10555, N643_04920), as in step 1 of reaction sequence 1.
* Alternative to steps 3-4: Acetyl-CoA + Malonyl-[acyl-carrier protein] => Acetoacetyl-[acp]. Acetyl-CoA + Malonyl-[acyl-carrier protein] <=> Acetoacetyl-[acp] + CoA + CO2 (R10707, EC 2.3.1.180). Catalysed by 3-oxoacyl-[acyl-carrier-protein] synthase III: N643_04900.

Further reactions:
* Hexadecanoic acid => Palmitoyl-CoA. ATP + Hexadecanoic acid + CoA <=> AMP + Palmitoyl-CoA + Diphosphate (R01280, EC 6.2.1.3). Catalysed by long-chain-fatty-acid---CoA ligase: N643_08135.
* Hexadecanoyl-[acp] => 3-Oxostearoyl-[acp]. Hexadecanoyl-[acp] + Malonyl-[acyl-carrier protein] <=> 3-Oxostearoyl-[acp] + Acyl-carrier protein + CO2 (R07762, EC 2.3.1.179, 2.3.1.41). Catalysed by 3-oxoacyl-[acyl-carrier-protein] synthase I: N643_10555; 3-oxoacyl-[acyl-carrier-protein] synthase II: N643_04920.
* 3-Oxostearoyl-[acp] => (3R)-3-Hydroxyoctadecanoyl-[acyl-carrier protein]. 3-Oxostearoyl-[acp] + NADPH + H+ <=> (3R)-3-Hydroxyoctadecanoyl-[acyl-carrier protein] + NADP+ (R07763, EC 1.1.1.100). Catalysed by 3-oxoacyl-[acyl-carrier protein] reductase: fabG.
* (3R)-3-Hydroxyoctadecanoyl-[acyl-carrier protein] => (2E)-Octadecenoyl-[acp]. (3R)-3-Hydroxyoctadecanoyl-[acyl-carrier protein] <=> (2E)-Octadecenoyl-[acp] + H2O (R07764, EC 2.3.1.-, 4.2.1.-). Catalysed by 3-hydroxyacyl-[acyl-carrier-protein] dehydratase: N643_01060.
* (2E)-Octadecenoyl-[acp] => Octadecanoyl-[acyl-carrier protein]. (2E)-Octadecenoyl-[acp] + NADH + H+ <=> Octadecanoyl-[acyl-carrier protein] + NAD+ (R07765, EC 1.3.1.9). Catalysed by enoyl-[acyl-carrier protein] reductase I: N643_07510.

This pathway is Fatty acid metabolism - Salmonella bongori serovar 48:z41:--.
KEGG pathway sbv01212
Class: Pathway map

Modules complete in this genome:
* beta-Oxidation, acyl-CoA synthesis (M00086)
* Fatty acid biosynthesis, initiation (M00082)
* Fatty acid biosynthesis, elongation (M00083)
* beta-Oxidation (M00087)
